One subsystem of Gut microbiome atlas model msp_1038, a genome-scale metabolic model of Blautia sp. 2789STDY5608796 & sp. 2789STDY5608848 (metagenomic species pangenome msp_1038): 38 reactions.
The model file names no subsystems; reactions are grouped by the subsystem or pathway that their identifiers have in BiGG, VMH, KEGG or MetaCyc, so a group may be only a fragment of its pathway.

reaction | equation | compartment | EC | gene rule | PMID
5-Aminolevulinate hydro-lyase(adding 5-aminolevulinate and | 2 5-Aminolevulinate -> 2 H2O + H+ + Porphobilinogen | cytosol | 4.2.1.24 | - | -
Porphobilinogen ammonia-lyase (polymerizing) | H2O + 4 Porphobilinogen -> 4 NH3 + Hydroxymethylbilane | cytosol | 2.5.1.61, 4.3.1.8 | - | -
Hydroxymethylbilane hydro-lyase(cyclizing) | Hydroxymethylbilane <-> H2O + UroporphyrinogenIII | cytosol | 4.2.1.75 | - | -
S-Adenosyl-L-methionine:uroporphyrin-III C-methyltransferase | 2 S-Adenosyl-L-methionine + UroporphyrinogenIII <-> 2 S-Adenosyl-homocysteine + 2 H+ + Precorrin 2 | cytosol | 2.1.1.107 | - | -
S-Adenosyl-L-methionine:precorrin-4 C20-methyltransferase | S-Adenosyl-L-methionine + H+ + Precorrin 2 <-> S-Adenosyl-homocysteine + Precorrin 3A | cytosol | 2.1.1.130 | - | -
S-Adenosyl-L-methionine:1-precorrin-6Y C5,15-methyltransferase | 2 S-Adenosyl-L-methionine + Precorrin 6B <-> CO2 + 2 S-Adenosyl-homocysteine + 2 H+ + Precorrin 8 | cytosol | 2.1.1.132 | - | -
S-Adenosyl-L-methionine:precorrin-3B C17-methyltransferase | S-Adenosyl-L-methionine + Precorrin 3B <-> S-Adenosyl-homocysteine + 2 H+ + Precorrin 4 | cytosol | 2.1.1.131 | - | -
S-adenosyl-L-methionine:precorrin-4 C11 methyltransferase | S-Adenosyl-L-methionine + Precorrin 4 <-> S-Adenosyl-homocysteine + H+ + Precorrin 5 | cytosol | 2.1.1.133 | - | -
precorrin-3B C17-methyltransferase | S-Adenosyl-L-methionine + Cobalt-precorrin 3 <-> S-Adenosyl-homocysteine + H+ + Cobalt-precorrin 4 | cytosol | 2.1.1.131 | - | -
cobalt-precorrin-4 methyltransferase | S-Adenosyl-L-methionine + Cobalt-precorrin 4 <-> S-Adenosyl-homocysteine + Cobalt-precorrin 5 | cytosol | 2.1.1.133 | - | -
rxn07587 | S-Adenosyl-homocysteine + H+ + Cobalt-precorrin 6 -> S-Adenosyl-L-methionine + Cobalt-precorrin 5B | cytosol | 2.1.1.195 | - | -
coproporphyrinogen-III:S-adenosyl-L-methionine | 2 S-Adenosyl-L-methionine + CoproporphyrinogenIII <-> 2 CO2 + 2 L-Methionine + ProtoporphyrinogenIX + 2 5'-Deoxyadenosine | cytosol | 1.3.99.22 | - | -
S-adenosyl-L-methionine:cobalt-factor-II C20-methyltransferase | S-Adenosyl-L-methionine + Cobalt-precorrin 2 <-> S-Adenosyl-homocysteine + Cobalt-factor III | cytosol | 2.1.1.151 | - | -
rxn07586 | H+ + Acetaldehyde + Cobalt-precorrin 5B -> H2O + Cobalt-precorrin 5 | cytosol | 3.7.1.12 | - | -
Precorrin 8X 11,12-methylmutase | H+ + Precorrin 8 <-> Hydrogenobyrinate | cytosol | 5.4.1.2 | - | -
rxn06887 | 2 H2O + 2 ATP + 2 L-Glutamine + Hydrogenobyrinate <-> 2 ADP + 2 Phosphate + 2 L-Glutamate + 2 H+ + Hydrogenobyrinate diamide | cytosol | 6.3.5.9 | - | -
adenosylcobyric acid synthase (glutamine-hydrolysing) | 4 H2O + 4 ATP + 4 L-Glutamine + Adenosyl cobyrinate diamide <-> 4 ADP + 4 Phosphate + 4 L-Glutamate + 4 H+ + Adenosylcobyric acid | cytosol | 6.3.5.10 | - | -
L-Glutamate:tRNA(Glu) ligase (AMP-forming) | ATP + L-Glutamate + H+ + tRNA-Glu -> PPi + AMP + L-Glutamyl-tRNA-Glu | cytosol | 6.1.1.17, 6.1.1.24 | - | -
L-glutamate-semialdehyde: NADP+ | NADPH + H+ + L-Glutamyl-tRNA-Glu <-> NADP + L-Glutamate1-semialdehyde + tRNA-Glu | cytosol | 1.2.1.70 | - | -
(S)-4-Amino-5-oxopentanoate 4,5-aminomutase | 5-Aminolevulinate <-> L-Glutamate1-semialdehyde | cytosol | 5.4.3.8 | - | -
rxn06979 | 2 H2O + 2 ATP + 2 L-Glutamine + Cobyrinate <-> 2 ADP + 2 Phosphate + 2 L-Glutamate + 2 H+ + Cob(II)yrinate diamide | cytosol | 6.3.1.- | - | -
cobaltochelatase | H2O + ATP + Co2+ + Hydrogenobyrinate diamide <-> ADP + Phosphate + 2 H+ + Cob(II)yrinate diamide | cytosol | 6.6.1.2 | - | -
adenosylcobyric acid:(R)-1-aminopropan-2-yl phosphate ligase | ATP + (R)-1-Aminopropan-2-yl phosphate + Adenosylcobyric acid <-> ADP + Phosphate + 2 H+ + Adenosyl cobinamide phosphate | cytosol | 6.3.1.10 | - | -
Adenosyl cobinamide kinase | ADP + H+ + Adenosyl cobinamide phosphate -> ATP + Adenosyl cobinamide | cytosol | 2.7.1.156 | - | -
ATP:cobinamide Cobeta-adenosyltransferase | Triphosphate + Adenosyl cobinamide -> ATP + Cobinamide | cytosol | 2.5.1.17 | - | -
adenosylcobyric acid:(R)-1-aminopropan-2-ol ligase (ADP-forming) | ADP + Phosphate + H+ + Adenosyl cobinamide -> ATP + 1-Aminopropan-2-ol + Adenosylcobyric acid | cytosol | 6.3.1.10 | - | -
Adenosyl cobinamide phosphate guanyltransferase | GTP + H+ + Adenosyl cobinamide phosphate <-> PPi + Adenosylcobinamide-GDP | cytosol | 2.7.7.62 | - | -
Adenosylcobalamin 5'-phosphate synthase | alpha-Ribazole + Adenosylcobinamide-GDP <-> GMP + Calomide | cytosol | 2.7.8.26 | - | -
cob(I)alamin adenosyltransferase | ATP + Cbl <-> Calomide + Triphosphate | cytosol | 2.5.1.17 | - | -
ATP:cob(I)yrinic acid-a,c-diamide Cobeta-adenosyltransferase | Triphosphate + Adenosyl cobyrinate diamide -> ATP + Cob(I)yrinate diamide | cytosol | 2.5.1.17 | - | -
rxn04413 | GDP + H+ + Adenosyl cobinamide phosphate -> GTP + Adenosyl cobinamide | cytosol | 2.7.1.156 | - | -
Protoporphyrin ferro-lyase | Protoporphyrin + Fe2+ -> Heme + 2 H+ | cytosol | 4.99.1.1 | - | -
Mg-protoporphyrin IX magnesium-lyase | H2O + ATP + Mg + Protoporphyrin <-> ADP + Phosphate + 3 H+ + Mg-protoporphyrin IX | cytosol | 6.6.1.1 | - | -
Nicotinate-nucleotide:dimethylbenzimidazole | Nicotinate ribonucleotide + Dimethylbenzimidazole <-> H+ + Niacin + alpha-Ribazole 5'-phosphate | cytosol | 2.4.2.21 | - | -
alpha-ribazole 5-phosphate phosphatase | H2O + alpha-Ribazole 5'-phosphate -> Phosphate + H+ + alpha-Ribazole | cytosol | 3.1.3.73 | - | -
sirohydrochlorin cobalt-lyase | Cobalt-precorrin 2 -> 2 H+ + Co2+ + Sirohydrochlorin | cytosol | 4.99.1.3 | - | -
precorrin-8X methylmutase | Cobalt-precorrin 8 <-> Cobyrinate | cytosol | 5.4.1.2 | - | -
L-threonine-O-3-phosphate carboxy-lyase | H+ + L-Threonine phosphate -> CO2 + (R)-1-Aminopropan-2-yl phosphate | cytosol | 4.1.1.81 | - | -

Subsystem: Porphyrin and chlorophyll metabolism